Arginine and proline metabolism in Collinsella intestinalis (metagenomic species pangenome msp_0946)
Subsystem of Gut microbiome atlas model msp_0946, a genome-scale metabolic model of Collinsella intestinalis (metagenomic species pangenome msp_0946). It holds 20 reactions.
The model file names no subsystems; reactions are grouped by the subsystem or pathway that their identifiers have in BiGG, VMH, KEGG or MetaCyc, so a group may be only a fragment of its pathway.

- H2O + L-Arginine -> NH3 + Citrulline in the cytosol. L-Arginine iminohydrolase (EC 3.5.3.6), no gene assigned.
- L-Arginine + H+ -> CO2 + Agmatine in the cytosol. L-Arginine carboxy-lyase (EC 4.1.1.19), no gene assigned.
- H2O + Agmatine -> NH3 + N-Carbamoylputrescine in the cytosol. Agmatine iminohydrolase (EC 3.5.3.12), no gene assigned.
- H2O + 2 H+ + N-Carbamoylputrescine -> CO2 + NH3 + Putrescine in the cytosol. N-Carbamoylputrescine amidohydrolase (EC 3.5.1.53), no gene assigned.
- Pyruvate + Putrescine <-> L-Alanine + 4-Aminobutanal in the cytosol. putrescine:pyruvate aminotransferase (EC 2.6.1.-), no gene assigned.
- H2O + NADP + 4-Aminobutanal -> NADPH + 2 H+ + GABA in the cytosol. 4-Aminobutyraldehyde:NAD+ oxidoreductase (EC 1.2.1.3), no gene assigned.
- H2O + NAD + 4-Aminobutanal -> NADH + 2 H+ + GABA in the cytosol. 4-aminobutanal:NAD+ 1-oxidoreductase (EC 1.2.1.19, 1.2.1.3), no gene assigned.
- NAD + L-Proline <-> NADH + H+ + 1-Pyrroline-5-carboxylate in the cytosol. L-Proline:NAD+ 5-oxidoreductase (EC 1.5.1.2), no gene assigned.
- NADP + L-Proline <-> NADPH + H+ + 1-Pyrroline-5-carboxylate in the cytosol. L-Proline:NADP+ 5-oxidoreductase (EC 1.5.1.2), no gene assigned.
- Ornithine + Carbamoylphosphate -> Phosphate + 2 H+ + Citrulline in the cytosol. Carbamoyl-phosphate:L-ornithine carbamoyltransferase (EC 2.1.3.3), no gene assigned.
- 2-Oxoglutarate + N-Acetylornithine <-> L-Glutamate + 2-Acetamido-5-oxopentanoate in the cytosol. N2-Acetyl-L-ornithine:2-oxoglutarate aminotransferase (EC 2.6.1.11), no gene assigned.
- ATP + L-Glutamate + H+ <-> ADP + L-Glutamyl 5-phosphate in the cytosol. ATP:L-glutamate 5-phosphotransferase (EC 2.7.2.11), no gene assigned.
- NADP + Phosphate + L-Glutamate5-semialdehyde <-> NADPH + L-Glutamyl 5-phosphate in the cytosol. L-Glutamate-5-semialdehyde:NADP+ 5-oxidoreductase (phosphorylationg) (EC 1.2.1.41), no gene assigned.
- H2O + 4-Guanidinobutanamide -> NH3 + 4-Guanidinobutanoate in the cytosol. 4-Guanidinobutanamide amidohydrolase (EC 3.5.1.4), no gene assigned.
- NAD + trans-4-Hydroxy-L-proline <-> NADH + H+ + 3-Hydroxy-L-1-pyrroline-5-carboxylate in the cytosol. trans-4-Hydroxy-L-proline:NAD+ 5-oxidoreductase (EC 1.5.1.2, 1.5.1.12), no gene assigned.
- NADP + trans-4-Hydroxy-L-proline <-> NADPH + H+ + 3-Hydroxy-L-1-pyrroline-5-carboxylate in the cytosol. trans-4-Hydroxy-L-proline:NADP+ 5-oxidoreductase (EC 1.5.1.2, 1.5.1.12), no gene assigned.
- H2O + NAD + N4-Acetylaminobutanal -> NADH + 2 H+ + 4-Acetamidobutanoate in the cytosol. N4-Acetylaminobutanal:NAD+ oxidoreductase (EC 1.2.1.3), no gene assigned.
- D-Aspartate + 4-Hydroxy-2-oxoglutarate <-> Oxaloacetate + 4-Hydroxy-L-glutamate in the cytosol. D-Aspartate:2-oxoglutarate aminotransferase (EC 2.6.1.21), no gene assigned.
- H2O + O2 + gamma-L-Glutamylputrescine -> NH3 + H2O2 + gamma-glutamyl-gamma-butyraldehyde in the cytosol. rxn05124 (EC 1.4.3.-), no gene assigned.
- Carbamoylphosphate + N2-Succinyl-L-ornithine <-> Phosphate + N-Succinyl-L-citrulline in the cytosol. carbamoyl-phosphate:N2-succinyl-L-ornithine carbamoyltransferase (EC 2.1.3.11), no gene assigned.